One subsystem of Lachnoclostridium_1 (cgj-tang/MAMBO_MCMC_run), a genome-scale metabolic model of an organism or community that the file does not name: 16 reactions and 14 genes.
The model file names no subsystems; reactions are grouped by the subsystem or pathway that their identifiers have in BiGG, VMH, KEGG or MetaCyc, so a group may be only a fragment of its pathway.

1. ATP:L-ribulose 5-phosphotransferase, EC 2.7.1.16
   ATP + L-Ribulose <=> ADP + L-ribulose-5-phosphate  (cytosol_0)
   Genes: kb|g.1050.peg.985

2. L-ribulose-5-phosphate 4-epimerase, EC 5.1.3.4
   L-ribulose-5-phosphate <=> D-Xylulose5-phosphate  (cytosol_0)
   Genes: kb|g.1050.peg.3446

3. ATP:D-xylulose 5-phosphotransferase, EC 2.7.1.17
   ATP + D-Lyxulose <=> ADP + D-Xylulose5-phosphate  (cytosol_0)
   Genes: kb|g.1050.peg.2521

4. D-Galacturonate ketol-isomerase, EC 5.3.1.12
   D-Galacturonate <=> D-Tagaturonate  (cytosol_0)
   Genes: kb|g.1050.peg.2373

5. D-Altronate:NAD+ 3-oxidoreductase, EC 1.1.1.58
   NAD + D-Altronate <=> NADH + H+ + D-Tagaturonate  (cytosol_0)
   Genes: kb|g.1050.peg.2255

6. D-Altronate hydro-lyase, EC 4.2.1.7
   D-Altronate => H2O + 2-keto-3-deoxygluconate  (cytosol_0)
   Genes: kb|g.1050.peg.2436

7. D-mannonate hydro-lyase, EC 4.2.1.8
   D-Mannonate => H2O + 2-keto-3-deoxygluconate  (cytosol_0)
   Genes: kb|g.1050.peg.703

8. ATP:D-ribulose 5-phosphotransferase, EC 2.7.1.16, 2.7.1.47
   ATP + D-Ribulose <=> ADP + D-Ribulose5-phosphate  (cytosol_0)
   Genes: kb|g.1050.peg.985

9. ATP:L-rhamnulose 1-phosphotransferase, EC 2.7.1.5
   ATP + L-Lyxulose <=> ADP + L-Xylulose 1-phosphate  (cytosol_0)
   Genes: kb|g.1050.peg.866

10. D-Mannonate:NAD+ 5-oxidoreductase, EC 1.1.1.57
   NAD + D-Mannonate <=> NADH + H+ + D-Fructuronate  (cytosol_0)
   Genes: kb|g.1050.peg.585

11. D-Glucuronate ketol-isomerase, EC 5.3.1.12
   Glucuronate <=> D-Fructuronate  (cytosol_0)
   Genes: kb|g.1050.peg.2373

12. 3-Dehydro-L-gulonate:NAD+ 2-oxidoreductase, EC 1.1.1.130
   NAD + 3-Dehydro-L-gulonate <=> NADH + H+ + 2,3-Dioxo-L-gulonate  (cytosol_0)
   Genes: kb|g.1050.peg.950

13. 3-Dehydro-L-gulonate:NADP+ 2-oxidoreductase, EC 1.1.1.130
   NADP + 3-Dehydro-L-gulonate <=> NADPH + H+ + 2,3-Dioxo-L-gulonate  (cytosol_0)
   Genes: kb|g.1050.peg.950

14. L-Arabitol:NADP+ 1-oxidoreductase, EC 1.1.1.21
   NADP + L-Lyxitol <=> NADPH + H+ + L-Arabinose  (cytosol_0)
   Genes: kb|g.1050.peg.684

15. D-Xylose ketol-isomerase, EC 5.3.1.5
   Xylose <=> D-Lyxulose  (cytosol_0)
   Genes: kb|g.1050.peg.80

16. UDPglucose:NAD+ oxidoreductase, EC 1.1.1.22
   H2O + 2 NAD + UDP-glucose <=> 2 NADH + 3 H+ + UDPglucuronate  (cytosol_0)
   Genes: (kb|g.1050.peg.1385) or (kb|g.1050.peg.743)

Genes: kb|g.1050.peg.2521, kb|g.1050.peg.985, kb|g.1050.peg.2373, kb|g.1050.peg.2436, kb|g.1050.peg.703, kb|g.1050.peg.866, kb|g.1050.peg.585, kb|g.1050.peg.2255, kb|g.1050.peg.950, kb|g.1050.peg.3446, kb|g.1050.peg.684, kb|g.1050.peg.80, kb|g.1050.peg.1385, kb|g.1050.peg.743

Subsystem: Pentose and glucuronate interconversions